Folate Metabolism in an organism or community that the file does not name
Subsystem of SRR9220588.asm1 (Gibbons-Lab/2021_microbiome_course_data), a genome-scale metabolic model of an organism or community that the file does not name. It holds 17 reactions and 21 genes.
The model file names no subsystems; reactions are grouped by the subsystem or pathway that their identifiers have in BiGG, VMH, KEGG or MetaCyc, so a group may be only a fragment of its pathway.

1. Alkaline phosphatase  Dihydroneopterin, EC 3.1.3.1
   2-Amino-4-hydroxy-6-(erythro-1,2,3-trihydroxypropyl)dihydropteridine triphosphate + 3 H2O -> Dihydroneopterin + 2 H+ + 3 Phosphate  (cytosol)
   Genes: k141_202_12 or k141_237_34

2. Folate reductase, EC 1.5.1.3
   Folate + Nicotinamide adenine dinucleotide phosphate - reduced + H+ -> 7,8-Dihydrofolate + Nicotinamide adenine dinucleotide phosphate  (cytosol)
   Genes: k141_273_63

3. Glycolaldehyde dehydrogenase, EC 1.2.1.21
   Glycolaldehyde + H2O + Nicotinamide adenine dinucleotide -> Glycolate + 2 H+ + Nicotinamide adenine dinucleotide - reduced  (cytosol)
   Genes: k141_210_13 or k141_261_51 or k141_263_43 or k141_5_33 or k141_5_9

4. 2-amino-4-hydroxy-6-hydroxymethyldihydropteridine diphosphokinase
   2 Amino 4 hydroxy 6 hydroxymethyl 7 8 dihydropteridine + ATP -> 2 Amino 4 hydroxy 6 hydroxymethyl 7 8 dihydropteridine diphosphate + AMP + H+  (cytosol)
   Genes: k141_31_9 or k141_49_46

5. Dihydropteroate synthase, EC 2.5.1.15
   2 Amino 4 hydroxy 6 hydroxymethyl 7 8 dihydropteridine diphosphate + 4-Aminobenzoate -> Dihydropteroate + Diphosphate  (cytosol)
   Genes: k141_49_46

6. Aminomethyltransferase, EC 2.1.2.10
   5-Formyltetrahydrofolate + H+ -> H2O + 5,10-Methenyltetrahydrofolate  (cytosol)
   Genes: k141_64_15 or k141_64_21

7. Methenyltetrahydrofolate cyclohydrolase, EC 1.5.1.15, 3.5.4.9
   H2O + 5,10-Methenyltetrahydrofolate <-> 10-Formyltetrahydrofolate + H+  (cytosol)
   Genes: k141_55_4

8. Formyltetrahydrofolate deformylase, EC 3.5.1.10
   10-Formyltetrahydrofolate + H2O -> Formate + H+ + 5,6,7,8-Tetrahydrofolate  (cytosol)
   Genes: k141_56_7

9. Formate-tetrahydrofolate ligase, EC 6.3.4.3
   ATP + Formate + 5,6,7,8-Tetrahydrofolate -> 10-Formyltetrahydrofolate + ADP + Phosphate  (cytosol)
   Genes: k141_55_4

10. Glycine Cleavage System, EC 1.4.4.2, 1.8.1.4, 2.1.2.10
   Glycine + Nicotinamide adenine dinucleotide + 5,6,7,8-Tetrahydrofolate -> CO2 + 5,10-Methylenetetrahydrofolate + Nicotinamide adenine dinucleotide - reduced + Ammonium  (cytosol)
   Genes: k141_64_22 or (k141_249_21 and k141_64_21 and k141_64_22 and k141_64_23)

11. Methylenetetrahydrofolate dehydrogenase (NADP), EC 1.5.1.5
   5,10-Methylenetetrahydrofolate + Nicotinamide adenine dinucleotide phosphate <-> 5,10-Methenyltetrahydrofolate + Nicotinamide adenine dinucleotide phosphate - reduced  (cytosol)
   Genes: k141_55_4

12. Methenyltetrahydrofolate cyclohydrolase, EC 1.5.1.15, 3.5.4.9
   H2O + 5,10-Methenyltetrahydrofolate -> 10-Formyltetrahydrofolate + H+  (cytosol)
   Genes: k141_55_4

13. Tetrahydrofolate aminomethyltransferase, EC 2.1.2.10
   H2O + 5,10-Methenyltetrahydrofolate -> 5-Formyltetrahydrofolate + H+  (cytosol)
   Genes: k141_270_32

14. 5 formethyltetrahydrofolate cyclo ligase, EC 6.3.3.2
   5-Formyltetrahydrofolate + ATP -> ADP + 5,10-Methenyltetrahydrofolate + Phosphate  (cytosol)
   Genes: k141_64_15

15. Methylenetetrahydrofolate dehydrogenase  NAD, EC 1.5.1.15
   5,10-Methylenetetrahydrofolate + Nicotinamide adenine dinucleotide -> 5,10-Methenyltetrahydrofolate + Nicotinamide adenine dinucleotide - reduced  (cytosol)
   Genes: k141_55_4 or k141_87_1

16. 5,10-methylenetetrahydrofolate reductase (NADH), EC 1.5.1.20
   2 H+ + 5,10-Methylenetetrahydrofolate + Nicotinamide adenine dinucleotide - reduced -> 5-Methyltetrahydrofolate + Nicotinamide adenine dinucleotide  (cytosol)
   Genes: k141_74_47

17. 5 10 methylenetetrahydrofolatereductase  NADPH, EC 1.5.1.20
   2 H+ + 5,10-Methylenetetrahydrofolate + Nicotinamide adenine dinucleotide phosphate - reduced -> 5-Methyltetrahydrofolate + Nicotinamide adenine dinucleotide phosphate  (cytosol)
   Genes: k141_74_47 or k141_87_10

Genes: k141_202_12, k141_237_34, k141_49_46, k141_273_63, k141_64_15, k141_64_21, k141_56_7, k141_55_4, k141_210_13, k141_261_51, k141_263_43, k141_5_33, k141_5_9, k141_64_22, k141_249_21, k141_64_23, k141_31_9, k141_87_1, k141_74_47, k141_87_10, k141_270_32